A KEGG organism pathway
Organism: Aliivibrio fischeri MJ11 (Prokaryotes > Bacteria > other Gammaproteobacteria > Aliivibrio)
The steps and any description are KEGG's general ones. This genome's genes are matched to them by orthology.

Reactions
* Acetaldehyde => Acetyl-CoA. Acetaldehyde + CoA + NAD+ <=> Acetyl-CoA + NADH + H+ (R00228, EC 1.2.1.10). Catalysed by acetaldehyde dehydrogenase / alcohol dehydrogenase: VFMJ11_0957.
* 5-Carboxymethyl-2-hydroxymuconate <=> 5-Carboxy-2-oxohept-3-enedioate (R04379, EC 5.3.3.10). Catalysed by 5-carboxymethyl-2-hydroxymuconate isomerase: hpcD (VFMJ11_0198).
* Phenol => 4-Hydroxybenzoate. 4-Hydroxybenzoate <=> Phenol + CO2 (R01238, EC 4.1.1.61). Catalysed by flavin prenyltransferase: VFMJ11_0254.
* 1-Hydroxymethylnaphthalene => 1-Naphthaldehyde. 1-Hydroxymethylnaphthalene + NAD+ <=> 1-Naphthaldehyde + NADH + H+ (R06917, EC 1.1.1.1). Catalysed by S-(hydroxymethyl)glutathione dehydrogenase / alcohol dehydrogenase: VFMJ11_0659, VFMJ11_0663; acetaldehyde dehydrogenase / alcohol dehydrogenase: VFMJ11_0957; alcohol dehydrogenase: VFMJ11_1266.
* (2-Naphthyl)methanol => 2-Naphthaldehyde. (2-Naphthyl)methanol + NAD+ <=> 2-Naphthaldehyde + NADH + H+ (R06927, EC 1.1.1.1). Catalysed by S-(hydroxymethyl)glutathione dehydrogenase / alcohol dehydrogenase: VFMJ11_0659, VFMJ11_0663; acetaldehyde dehydrogenase / alcohol dehydrogenase: VFMJ11_0957; alcohol dehydrogenase: VFMJ11_1266.

This pathway is Degradation of aromatic compounds - Aliivibrio fischeri MJ11.
KEGG pathway vfm01220
Class: Pathway map

Microorganisms are known to be capable of degrading diverse chemical substances including man-made chemicals in the environment that are mostly aromatic compounds. This diagram illustrates combination patterns of reaction modules for biodegradation of aromatic compounds, consisting of three main types of ring dihydroxylation modules, followed by meta- or ortho-cleavage modules, together with an optional preprocessing module for converting methyl group to carboxyl group on the aromatic ring.
